A KEGG organism pathway
Organism: Pandoraea pnomenusa (Prokaryotes > Bacteria > Betaproteobacteria > Pandoraea)
Projected from a reference pathway through KEGG orthologs, so not all of it need apply to this organism.

## Reaction sequence 1
1) Acetyl-CoA + Oxaloacetate <=> Citrate. Citrate + CoA <=> Acetyl-CoA + H2O + Oxaloacetate (R00351, EC 2.3.3.1, 2.3.3.5). Catalysed by citrate synthase: X636_17295, X636_19900, X636_22605; 2-methylcitrate synthase: X636_01275.
2) Citrate <=> cis-Aconitate. Citrate <=> cis-Aconitate + H2O (R01325, EC 4.2.1.3). Catalysed by aconitate hydratase: X636_19855; aconitate hydratase 2 / 2-methylisocitrate dehydratase: X636_00960.
3) cis-Aconitate <=> Isocitrate. Isocitrate <=> cis-Aconitate + H2O (R01900, EC 4.2.1.3). Catalysed by aconitate hydratase: X636_19855; aconitate hydratase 2 / 2-methylisocitrate dehydratase: X636_00960.
4) Isocitrate => Glyoxylate. Isocitrate <=> Succinate + Glyoxylate (R00479, EC 4.1.3.1). Catalysed by isocitrate/methylisocitrate lyase: X636_21650.
5) Acetyl-CoA + Glyoxylate <=> (S)-Malate. (S)-Malate + CoA <=> Acetyl-CoA + H2O + Glyoxylate (R00472, EC 2.3.3.9). Catalysed by malate synthase: X636_10920, X636_21670.
6) (S)-Malate <=> Oxaloacetate. (S)-Malate + NAD+ <=> Oxaloacetate + NADH + H+ (R00342, EC 1.1.1.37). Catalysed by malate dehydrogenase: X636_19865.

## Reaction sequence 2 (genes listed for only part of it)
1) D-Ribulose 1,5-bisphosphate => 2-Phosphoglycolate + 3-Phospho-D-glycerate. Reaction R03140. No gene is listed for this step.
2) 2-Phosphoglycolate => Glycolate. 2-Phosphoglycolate + H2O <=> Glycolate + Orthophosphate (R01334, EC 3.1.3.18). Catalysed by phosphoglycolate phosphatase: X636_06075, X636_08005.
3) Glycolate + Oxygen <=> Glyoxylate + Hydrogen peroxide (R00475, EC 1.1.3.15). Catalysed by glycolate dehydrogenase FAD-linked subunit: X636_05560, X636_06175; glycolate dehydrogenase FAD-binding subunit: X636_05570, X636_06180; glycolate dehydrogenase iron-sulfur subunit: X636_06185.
4) Hydrogen peroxide => Oxygen. 2 Hydrogen peroxide <=> Oxygen + 2 H2O (R00009, EC 1.11.1.6). Catalysed by catalase: X636_07740, X636_12145, X636_14940.
5) From the product of step 3: Glyoxylate + L-Glutamate => 2-Oxoglutarate + Glycine. Glycine + 2-Oxoglutarate <=> Glyoxylate + L-Glutamate (R00372, EC 2.6.1.44, 2.6.1.-). Catalysed by alanine-glyoxylate transaminase / serine-glyoxylate transaminase / serine-pyruvate transaminase: X636_03095; 2-aminoadipate transaminase: X636_13605, X636_19215.
Alternative to step 5: Glyoxylate => Glycine. L-Alanine + Glyoxylate <=> Pyruvate + Glycine (R00369, EC 2.6.1.44, 2.6.1.-). Catalysed by alanine-glyoxylate transaminase / serine-glyoxylate transaminase / serine-pyruvate transaminase: X636_03095; 2-aminoadipate transaminase: X636_13605, X636_19215.
6) Glycine => L-Serine. 5,10-Methylenetetrahydrofolate + Glycine + H2O <=> Tetrahydrofolate + L-Serine (R00945, EC 2.1.2.1). Catalysed by glycine hydroxymethyltransferase: glyA (X636_02760).
7) L-Serine + Glyoxylate <=> Hydroxypyruvate + Glycine (R00588, EC 2.6.1.45). Catalysed by alanine-glyoxylate transaminase / serine-glyoxylate transaminase / serine-pyruvate transaminase: X636_03095.
8) Hydroxypyruvate => D-Glycerate. D-Glycerate + NAD+ <=> Hydroxypyruvate + NADH + H+ (R01388, EC 1.1.1.81). Catalysed by glyoxylate/hydroxypyruvate/2-ketogluconate reductase: X636_06125, X636_14685; glyoxylate/hydroxypyruvate reductase: X636_01505, X636_12445. Alternatively: D-Glycerate + NADP+ <=> Hydroxypyruvate + NADPH + H+ (R01392, EC 1.1.1.79, 1.1.1.81). Catalysed by glyoxylate/hydroxypyruvate/2-ketogluconate reductase: X636_06125, X636_14685; glyoxylate/hydroxypyruvate reductase: X636_01505, X636_12445.
9) D-Glycerate => 3-Phospho-D-glycerate. Reaction R01514. No gene is listed for this step.
10) From the product of step 7: Glycine => Ammonia. Glycine + Tetrahydrofolate + NAD+ <=> 5,10-Methylenetetrahydrofolate + Ammonia + CO2 + NADH + H+ (R01221, EC 1.4.1.27). Catalysed by glycine cleavage system P protein (glycine dehydrogenase): X636_09860; dihydrolipoyl dehydrogenase: X636_00095, X636_20400; glycine cleavage system T protein (aminomethyltransferase): X636_09870; glycine cleavage system H protein: X636_09865.

## Further reactions
Acetyl-CoA => Acetoacetyl-CoA. 2 Acetyl-CoA <=> CoA + Acetoacetyl-CoA (R00238, EC 2.3.1.9). Catalysed by acetyl-CoA C-acetyltransferase: X636_04365, X636_04530, X636_11080, X636_12550, X636_13555, X636_24315, X636_24625, X636_24650.
Acetoacetyl-CoA => (R)-3-Hydroxybutanoyl-CoA. (R)-3-Hydroxybutanoyl-CoA + NADP+ <=> Acetoacetyl-CoA + NADPH + H+ (R01977, EC 1.1.1.36). Catalysed by acetoacetyl-CoA reductase: X636_23780, X636_24645.
Glyoxylate => 2-Hydroxy-3-oxopropanoate. 2 Glyoxylate <=> 2-Hydroxy-3-oxopropanoate + CO2 (R00013, EC 4.1.1.47). Catalysed by tartronate-semialdehyde synthase: X636_21465.
Formate <=> CO2. Formate + NAD+ <=> H+ + CO2 + NADH (R00519, EC 1.17.1.9). Catalysed by formate dehydrogenase: X636_13910; formate dehydrogenase major subunit: X636_17880, X636_18055, X636_18060, X636_22195; formate dehydrogenase iron-sulfur subunit: X636_17885, X636_18065, X636_22190; formate dehydrogenase subunit delta: X636_17875, X636_22205; formate dehydrogenase subunit gamma: X636_17890, X636_18070, X636_22185.
Oxalyl-CoA => Formyl-CoA. Oxalyl-CoA <=> Formyl-CoA + CO2 (R01908, EC 4.1.1.8). Catalysed by oxalyl-CoA decarboxylase: X636_17920.
Formyl-CoA => Oxalyl-CoA + Formate. Formyl-CoA + Oxalate <=> Formate + Oxalyl-CoA (R07290, EC 2.8.3.16). Catalysed by formyl-CoA transferase: X636_17925, X636_17935.
Glycolate <=> Glyoxylate. Glycolate + NADP+ <=> Glyoxylate + NADPH + H+ (R00465, EC 1.1.1.79). Catalysed by glyoxylate/hydroxypyruvate/2-ketogluconate reductase: X636_06125, X636_14685; glyoxylate/hydroxypyruvate reductase: X636_01505, X636_12445.
Glycolate => Glyoxylate. Glycolate + Acceptor <=> Glyoxylate + Reduced acceptor (R00476, EC 1.1.99.14). Catalysed by glycolate dehydrogenase FAD-linked subunit: X636_05560, X636_06175; glycolate dehydrogenase FAD-binding subunit: X636_05570, X636_06180; glycolate dehydrogenase iron-sulfur subunit: X636_06185.
L-Glutamate => L-Glutamine. ATP + L-Glutamate + Ammonia <=> ADP + Orthophosphate + L-Glutamine (R00253, EC 6.3.1.2). Catalysed by glutamine synthetase: X636_21110.
Hydroxypyruvate <=> 2-Hydroxy-3-oxopropanoate (R01394, EC 5.3.1.22). Catalysed by hydroxypyruvate isomerase: X636_21460.
D-Glycerate <=> 2-Hydroxy-3-oxopropanoate. D-Glycerate + NAD+ <=> 2-Hydroxy-3-oxopropanoate + NADH + H+ (R01745, EC 1.1.1.60). Catalysed by 2-hydroxy-3-oxopropionate reductase: X636_16480, X636_21455.
D-Glycerate <=> 2-Hydroxy-3-oxopropanoate. D-Glycerate + NADP+ <=> 2-Hydroxy-3-oxopropanoate + NADPH + H+ (R01747, EC 1.1.1.60). Catalysed by 2-hydroxy-3-oxopropionate reductase: X636_16480, X636_21455.
D-Glycerate => 2-Phospho-D-glycerate. D-Glycerate + ATP <=> 2-Phospho-D-glycerate + ADP (R08572, EC 2.7.1.165). Catalysed by glycerate 2-kinase: X636_01255.
Acetate => Acetyl-CoA. ATP + Acetate + CoA <=> AMP + Diphosphate + Acetyl-CoA (R00235, EC 6.2.1.1). Catalysed by acetyl-CoA synthetase: X636_00165, X636_00885, X636_15025, X636_17710.
4-Hydroxy-2-oxoglutarate <=> Pyruvate + Glyoxylate (R00470, EC 4.1.3.42). Catalysed by 2-dehydro-3-deoxyphosphogluconate aldolase / (4S)-4-hydroxy-2-oxoglutarate aldolase: X636_14700.
N-Formylderivatives => Formate. Formamide + H2O <=> Formate + Ammonia (R00524, EC 3.5.1.49). Catalysed by formamidase: X636_10710.
N-Formylderivatives => Formate. 10-Formyltetrahydrofolate + H2O <=> Formate + Tetrahydrofolate (R00944, EC 3.5.1.10). Catalysed by formyltetrahydrofolate deformylase: X636_13410.
N-Formylderivatives => Formate. L-Formylkynurenine + H2O <=> Formate + L-Kynurenine (R01959, EC 3.5.1.9). Catalysed by arylformamidase: X636_03385.
meso-Tartaric acid <=> 2-Hydroxy-3-oxosuccinate. meso-Tartaric acid + NAD+ <=> 2-Hydroxy-3-oxosuccinate + NADH + H+ (R02545, EC 1.1.1.93). Catalysed by tartrate dehydrogenase/decarboxylase / D-malate dehydrogenase: X636_14040.
(R,R)-Tartaric acid <=> 2-Hydroxy-3-oxosuccinate. (R,R)-Tartaric acid + NAD+ <=> 2-Hydroxy-3-oxosuccinate + NADH + H+ (R06180, EC 1.1.1.93). Catalysed by tartrate dehydrogenase/decarboxylase / D-malate dehydrogenase: X636_14040.

## Compounds on the reference map, across all species
Oxygen; CO2; Ammonia; Pyruvate; Acetyl-CoA; L-Glutamate; 2-Oxoglutarate; Hydrogen peroxide; Acetate; Oxaloacetate; Glycine; Succinate; Glyoxylate; Formate; L-Glutamine; L-Serine; Succinyl-CoA; Propanoyl-CoA; Glycerone phosphate; Butanoyl-CoA; (S)-Malate; Citrate; Glycolate; Hydroxypyruvate; 3-Phospho-D-glycerate; Oxalate; D-Glycerate; Glycolaldehyde; Isocitrate; Oxalyl-CoA; Acetoacetyl-CoA; cis-Aconitate; meso-Tartaric acid; 2-Phospho-D-glycerate; (S)-Methylmalonyl-CoA; Formyl-CoA; Crotonoyl-CoA; Pentanoyl-CoA; (R,R)-Tartaric acid; Dihydroxyfumarate; 2-Phosphoglycolate; 4-Hydroxy-2-oxoglutarate; 2-Hydroxy-3-oxopropanoate; D-Ribulose 1,5-bisphosphate; (R)-Methylmalonyl-CoA; Ethylene glycol; Mesaconate; 3-Ethylmalate; 3-Oxalomalate; 3-Propylmalate; Formyl phosphate; 2-Hydroxy-3-oxoadipate; 2-Hydroxy-3-oxosuccinate; trans-2,3-Epoxysuccinate; (R)-3-Hydroxybutanoyl-CoA; L-threo-3-Methylaspartate; L-Malyl-CoA; L-erythro-3-Methylmalyl-CoA; 2-Methylfumaryl-CoA; N-Formylderivatives; (2S)-Ethylmalonyl-CoA; (2S)-Methylsuccinyl-CoA; (2R)-Ethylmalonyl-CoA; D-Ribulose 1-phosphate

The pathway described above: Glyoxylate and dicarboxylate metabolism - Pandoraea pnomenusa
KEGG pathway prb00630
Class: Metabolism > Carbohydrate metabolism

## Modules complete in this genome
Glyoxylate cycle (M00012)
Glycine cleavage system (M00621)

## Related pathways
Glycolysis / Gluconeogenesis; Citrate cycle (TCA cycle); Pentose phosphate pathway; Ascorbate and aldarate metabolism; Fatty acid degradation; Purine metabolism; Alanine, aspartate and glutamate metabolism; Glycine, serine and threonine metabolism; Pyruvate metabolism; Carbon fixation by Calvin cycle; Vitamin B6 metabolism; Nitrogen metabolism
